SRR9206142.asm1 (Gibbons-Lab/2021_microbiome_course_data): Membrane Lipid Metabolism
Organism: an organism or community that the file does not name
36 reactions and 17 genes.
The model file names no subsystems; reactions are grouped by the subsystem or pathway that their identifiers have in BiGG, VMH, KEGG or MetaCyc, so a group may be only a fragment of its pathway.

- Acetyl-CoA + Tetradecanoyl-CoA (n-C14:0CoA) ⇌ 3-Oxohexadecanoyl-CoA + Coenzyme A in the cytosol. Acetyl-CoA C-acyltransferase (tetradecanoyl-CoA) (r) (EC 2.3.1.155, 2.3.1.16, 2.3.1.9), no gene assigned.
- Acetyl-CoA + ATP + Bicarbonate → ADP + H+ + Malonyl CoA + Phosphate in the cytosol. Acetyl-CoA carboxylase (EC 6.4.1.2), encoded by k141_1559_101 or k141_1559_102 or k141_1964_15 or k141_1966_1 or k141_790_46 or (k141_1207_187 and k141_1964_15) or (k141_1207_206 and k141_1559_101) or (k141_1207_206 and k141_1964_15) or (k141_1559_101 and k141_312_2) or (k141_1559_102 and k141_1966_2) or (k141_1964_15 and k141_312_2) or (k141_1207_187 and k141_1964_15 and k141_1964_17) or (k141_1964_15 and k141_1964_17 and k141_312_2).
- Acyl carrier protein + Malonyl CoA ⇌ Coenzyme A + Malonyl-[acyl-carrier protein] in the cytosol. Malonyl-CoA-ACP transacylase (EC 2.3.1.-, 2.3.1.0, 2.3.1.39, 2.3.1.85, 2.3.1.86), encoded by k141_1014_99 or (k141_1014_99 and k141_3037_67).
- Flavin adenine dinucleotide oxidized + Hexanoyl-CoA (n-C6:0CoA) ⇌ Flavin adenine dinucleotide reduced + Trans-Hex-2-enoyl-CoA in the cytosol. Acyl-CoA dehydrogenase (hexanoyl-CoA) (EC 1.3.99.3), encoded by k141_1207_278.
- (S)-3-Hydroxyhexanoyl-CoA ⇌ H2O + Trans-Hex-2-enoyl-CoA in the cytosol. 3-hydroxyacyl-CoA dehydratase (3-hydroxyhexanoyl-CoA) (EC 4.2.1.17, 4.2.1.74), encoded by k141_889_80.
- Flavin adenine dinucleotide oxidized + Octanoyl-CoA (n-C8:0CoA) ⇌ Flavin adenine dinucleotide reduced + Trans-Oct-2-enoyl-CoA in the cytosol. Acyl-CoA dehydrogenase (octanoyl-CoA) (EC 1.3.3.6, 1.3.8.7, 1.3.8.8, 1.3.99.-, 1.3.99.3), encoded by k141_1207_278.
- (S)-3-Hydroxyoctanoyl-CoA ⇌ H2O + Trans-Oct-2-enoyl-CoA in the cytosol. 3-hydroxyacyl-CoA dehydratase (3-hydroxyoctanoyl-CoA) (EC 4.2.1.17, 4.2.1.74), encoded by k141_889_80.
- Decanoyl-CoA (n-C10:0CoA) + Flavin adenine dinucleotide oxidized ⇌ Trans-Dec-2-enoyl-CoA + Flavin adenine dinucleotide reduced in the cytosol. Acyl-CoA dehydrogenase (decanoyl-CoA) (EC 1.3.99.3), encoded by k141_1207_278.
- (S)-3-Hydroxydecanoyl-CoA ⇌ Trans-Dec-2-enoyl-CoA + H2O in the cytosol. 3-hydroxyacyl-CoA dehydratase (3-hydroxydecanoyl-CoA) (EC 4.2.1.17, 4.2.1.74), encoded by k141_889_80.
- Dodecanoyl-CoA (n-C12:0CoA) + Flavin adenine dinucleotide oxidized ⇌ Trans-Dodec-2-enoyl-CoA + Flavin adenine dinucleotide reduced in the cytosol. Acyl-CoA dehydrogenase (dodecanoyl-CoA) (EC 1.3.3.6, 1.3.8.7, 1.3.8.8, 1.3.99.-, 1.3.99.3), encoded by k141_1207_278.
- (S)-3-Hydroxydodecanoyl-CoA ⇌ Trans-Dodec-2-enoyl-CoA + H2O in the cytosol. 3-hydroxyacyl-CoA dehydratase (3-hydroxydodecanoyl-CoA) (EC 4.2.1.17, 4.2.1.74), encoded by k141_889_80.
- Flavin adenine dinucleotide oxidized + Tetradecanoyl-CoA (n-C14:0CoA) ⇌ Flavin adenine dinucleotide reduced + Trans-Tetradec-2-enoyl-CoA in the cytosol. Acyl-CoA dehydrogenase (tetradecanoyl-CoA) (EC 1.3.3.6, 1.3.8.7, 1.3.8.8, 1.3.8.9, 1.3.99.-, 1.3.99.3), encoded by k141_1207_278.
- Tetradecenoyl-CoA (n-C14:1CoA) ⇌ Trans-Tetradec-2-enoyl-CoA in the cytosol. 3-cis-2-trans-enoyl-CoA isomerase (EC 5.3.3.8), encoded by k141_889_80.
- (S)-3-Hydroxytetradecanoyl-CoA ⇌ H2O + Trans-Tetradec-2-enoyl-CoA in the cytosol. 3-hydroxyacyl-CoA dehydratase (3-hydroxytetradecanoyl-CoA) (EC 4.2.1.17, 4.2.1.74), encoded by k141_889_80.
- Flavin adenine dinucleotide oxidized + Palmitoyl-CoA (n-C16:0CoA) ⇌ Flavin adenine dinucleotide reduced + Trans-Hexadec-2-enoyl-CoA in the cytosol. Acyl-CoA dehydrogenase (hexadecanoyl-CoA) (EC 1.3.3.6, 1.3.8.7, 1.3.8.8, 1.3.8.9, 1.3.99.-, 1.3.99.3), encoded by k141_1207_278.
- Hexadecenoyl-CoA (n-C16:1CoA) ⇌ Trans-Hexadec-2-enoyl-CoA in the cytosol. 3-cis-2-trans-enoyl-CoA isomerase (EC 5.3.3.8), encoded by k141_889_80.
- (S)-3-Hydroxyhexadecanoyl-CoA ⇌ H2O + Trans-Hexadec-2-enoyl-CoA in the cytosol. 3-hydroxyacyl-CoA dehydratase (3-hydroxyhexadecanoyl-CoA) (EC 4.2.1.17, 4.2.1.74), encoded by k141_889_80.
- Flavin adenine dinucleotide oxidized + Stearoyl-CoA (n-C18:0CoA) ⇌ Flavin adenine dinucleotide reduced + Trans-Octadec-2-enoyl-CoA in the cytosol. Acyl-CoA dehydrogenase (octadecanoyl-CoA), encoded by k141_1207_278.
- Octadecenoyl-CoA (n-C18:1CoA) ⇌ Trans-Octadec-2-enoyl-CoA in the cytosol. 3-cis-2-trans-enoyl-CoA isomerase (EC 5.3.3.8), encoded by k141_889_80.
- (S)-3-Hydroxyoctadecanoyl-CoA ⇌ H2O + Trans-Octadec-2-enoyl-CoA in the cytosol. 3-hydroxyacyl-CoA dehydratase (3-hydroxyoctadecanoyl-CoA) (EC 4.2.1.134, 4.2.1.17), encoded by k141_889_80.
- (S)-3-Hydroxybutanoyl-CoA ⇌ Crotonoyl-CoA + H2O in the cytosol. 3-hydroxyacyl-CoA dehydratase (3-hydroxybutanoyl-CoA) (EC 4.2.1.150, 4.2.1.17, 4.2.1.55), encoded by k141_889_80.
- Crotonoyl-CoA + Flavin adenine dinucleotide reduced → Butanoyl-CoA + Flavin adenine dinucleotide oxidized in the cytosol. Acyl-CoA dehydrogenase (butanoyl-CoA), encoded by k141_1207_276 or k141_1207_277 or k141_1207_278.
- Acetyl-CoA + Butanoyl-CoA ⇌ 3-Oxohexanoyl-CoA + Coenzyme A in the cytosol. Acetyl-CoA C-acyltransferase (butanoyl-CoA) (r) (EC 2.3.1.16, 2.3.1.9), no gene assigned.
- Butanoyl-CoA + Flavin adenine dinucleotide oxidized → Crotonoyl-CoA + Flavin adenine dinucleotide reduced in the cytosol. Acyl-CoA dehydrogenase (butanoyl-CoA) (EC 1.3.3.6, 1.3.8.1, 1.3.8.7, 1.3.99.-, 1.3.99.3), encoded by k141_1207_278.
- (S)-3-Hydroxybutanoyl-CoA + Nicotinamide adenine dinucleotide → Acetoacetyl-CoA + H+ + Nicotinamide adenine dinucleotide - reduced in the cytosol. 3-hydroxyacyl-CoA dehydrogenase (acetoacetyl-CoA) (EC 1.1.1.35), encoded by k141_1828_26.
- (S)-3-Hydroxyhexanoyl-CoA + Nicotinamide adenine dinucleotide → 3-Oxohexanoyl-CoA + H+ + Nicotinamide adenine dinucleotide - reduced in the cytosol. 3-hydroxyacyl-CoA dehydrogenase (3-oxohexanoyl-CoA) (EC 1.1.1.211, 1.1.1.35), encoded by k141_1828_26.
- (S)-3-Hydroxyoctanoyl-CoA + Nicotinamide adenine dinucleotide → 3-Oxooctanoyl-CoA + H+ + Nicotinamide adenine dinucleotide - reduced in the cytosol. 3-hydroxyacyl-CoA dehydrogenase (3-oxooctanoyl-CoA) (EC 1.1.1.211, 1.1.1.35), encoded by k141_1828_26.
- (S)-3-Hydroxydecanoyl-CoA + Nicotinamide adenine dinucleotide → 3-Oxodecanoyl-CoA + H+ + Nicotinamide adenine dinucleotide - reduced in the cytosol. 3-hydroxyacyl-CoA dehydrogenase (3-oxodecanoyl-CoA) (EC 1.1.1.211, 1.1.1.35), encoded by k141_1828_26.
- (S)-3-Hydroxydodecanoyl-CoA + Nicotinamide adenine dinucleotide → 3-Oxododecanoyl-CoA + H+ + Nicotinamide adenine dinucleotide - reduced in the cytosol. 3-hydroxyacyl-CoA dehydrogenase (3-oxododecanoyl-CoA) (EC 1.1.1.211, 1.1.1.35), encoded by k141_1828_26.
- (S)-3-Hydroxytetradecanoyl-CoA + Nicotinamide adenine dinucleotide → 3-Oxotetradecanoyl-CoA + H+ + Nicotinamide adenine dinucleotide - reduced in the cytosol. 3-hydroxyacyl-CoA dehydrogenase (3-oxotetradecanoyl-CoA) (EC 1.1.1.211, 1.1.1.35), encoded by k141_1828_26.
- (S)-3-Hydroxyhexadecanoyl-CoA + Nicotinamide adenine dinucleotide → 3-Oxohexadecanoyl-CoA + H+ + Nicotinamide adenine dinucleotide - reduced in the cytosol. 3-hydroxyacyl-CoA dehydrogenase (3-oxohexadecanoyl-CoA) (EC 1.1.1.211, 1.1.1.35), encoded by k141_1828_26.
- Acetyl-CoA + Propanoyl-CoA ⇌ 3-Ocopentanoyl-CoA + Coenzyme A in the cytosol. Acetyl-CoA C-acyltransferase (3-oxovaleryl-CoA), no gene assigned.
- 3-Ocopentanoyl-CoA + H+ + Nicotinamide adenine dinucleotide - reduced ⇌ 3-Hydroxypentoyl-CoA + Nicotinamide adenine dinucleotide in the cytosol. 3-hydroxyacyl-CoA dehydrogenase (3-hydroxyacyl-CoA dehydrogenase (3-oxovaleryl-CoA)), encoded by k141_1828_26.
- 3-Hydroxypentoyl-CoA ⇌ H2O + Pent-2-enoyl-CoA in the cytosol. 3-hydroxyacyl-CoA dehydratase (3-hydroxypentanoyl-CoA), encoded by k141_889_80.
- 3-Oxooctadecanoyl-CoA + H+ + Nicotinamide adenine dinucleotide - reduced ⇌ (S)-3-Hydroxyoctadecanoyl-CoA + Nicotinamide adenine dinucleotide in the cytosol. 3-hydroxyacyl-CoA dehydrogenase (3-oxooctadecanoyl-CoA), peroxisomal (EC 1.1.1.35), no gene assigned.
- (S)-3-Hydroxyoctadecanoyl-CoA + Nicotinamide adenine dinucleotide → 3-Oxooctadecanoyl-CoA + H+ + Nicotinamide adenine dinucleotide - reduced in the cytosol. 3-hydroxyacyl-CoA dehydrogenase (3-oxooctadecanoyl-CoA) (EC 1.1.1.35), encoded by k141_889_80.